One subsystem of YL58 (AGStecher/OMM12-Resource), a genome-scale metabolic model of Blautia producta: 8 reactions and 1 gene.

reaction | equation | compartment | EC | gene rule | PMID
Acetamide amidohydrolase | H2O + Acetamide -> NH3 + Acetate | cytosol | 3.5.1.4 | QQQ91175_1 | -
2-phenylacetamide amidohydrolase | H2O + H+ + 2-Phenylacetamide -> NH3 + PACT | cytosol | 3.5.1.4 | QQQ91175_1 | -
Indole-3-acetamide amidohydrolase | H2O + Indole-3-acetamide -> NH3 + Indoleacetate | cytosol | 3.5.1.4 | QQQ91175_1 | -
4-Guanidinobutanamide amidohydrolase | H2O + 4-Guanidinobutanamide -> NH3 + 4-Guanidinobutanoate | cytosol | 3.5.1.4 | QQQ91175_1 | -
AMID5 | H2O + Acrylamide -> NH3 + Acrylate | cytosol | 3.5.1.4 | QQQ91175_1 | -
Acylamide aminohydrolase | H2O + Benzamide -> NH3 + Benzoate | cytosol | 3.5.1.4 | QQQ91175_1 | -
Monocarboxylic acid amide amidohydrolase | H2O + Monocarboxylic acid amide -> NH3 + Carboxylic acid | cytosol | 3.5.1.4 | QQQ91175_1 | -
Nicotinamidase | H2O + Nicotinamide -> NH3 + Niacin | cytosol | 3.5.1.4 | QQQ91175_1 | -

Subsystem: indole-3-acetate biosynthesis IV (bacteria)